One subsystem of 2702.489 (emmamglass/bacterialvaginosis_interactions), a genome-scale metabolic model of Gardnerella vaginalis: 5 reactions and 4 genes.
The model file names no subsystems; reactions are grouped by the subsystem or pathway that their identifiers have in BiGG, VMH, KEGG or MetaCyc, so a group may be only a fragment of its pathway.
Identifiers like clt:CM240_0372 are KEGG genes, often of other species, which seem to stand in for this genome's matching genes.

1. 5-amino-6-(5-phosphoribitylamino)uracil phosphatase, EC 3.1.3.-, 3.1.3.104
   5-Amino-6--5-phosphoribitylaminouracil + H2O -> 4--1-D-Ribitylamino-5-aminouracil + Phosphate  (cytosol)
   Genes: clt:CM240_0372

2. FAD nucleotidohydrolase, EC 3.6.1.18, 3.6.1.9
   FAD + H2O -> FMN + AMP + 2 H+  (cytosol)

3. ATP:riboflavin 5'-phosphotransferase, EC 2.7.1.26
   Riboflavin + ATP <-> ADP + FMN  (cytosol)
   Genes: sbr:SY1_23010 or pra:PALO_10240 or gvg:HMPREF0421_20346

4. ATP:FMN adenylyltransferase, EC 2.7.7.2
   ATP + FMN -> FAD + PPi  (cytosol)
   Genes: sbr:SY1_23010 or gvg:HMPREF0421_20346

5. Fmn Hydrolase, EC 3.1.3.-, 3.1.3.102, 3.1.3.2
   H2O + FMN -> Phosphate + H+ + Riboflavin  (cytosol)
   Genes: pra:PALO_10240

Genes: clt:CM240_0372, sbr:SY1_23010, pra:PALO_10240, gvg:HMPREF0421_20346

Subsystem: Riboflavin metabolism